PWY-8404 in an organism or community that the file does not name
Subsystem of C_symbiosum (DriesClose/Validation-PaRMMoSaHN), a genome-scale metabolic model of an organism or community that the file does not name. It holds 23 reactions and 10 genes.

- 2-Phospho-D-glycerate ⇌ H2O + Phosphoenolpyruvate in the cytosol. 2-phospho-D-glycerate hydro-lyase (phosphoenolpyruvate-forming) (EC 4.2.1.11), encoded by NOEMGP_00515.
- H+ + ADP + Phosphoenolpyruvate → Pyruvate + ATP in the cytosol. ATP:pyruvate 2-O-phosphotransferase (EC 2.7.1.40), encoded by NOEMGP_21165.
- H+ + Phosphoenolpyruvate + GDP → Pyruvate + GTP in the cytosol. GTP:pyruvate 2-O-phosphotransferase (EC 2.7.1.40), encoded by NOEMGP_21165.
- H+ + Phosphoenolpyruvate + CDP → Pyruvate + CTP in the cytosol. CTP:pyruvate 2-O-phosphotransferase (EC 2.7.1.40), encoded by NOEMGP_21165.
- H+ + UDP + Phosphoenolpyruvate → Pyruvate + UTP in the cytosol. UTP:pyruvate 2-O-phosphotransferase (EC 2.7.1.40), encoded by NOEMGP_21165.
- H+ + Phosphoenolpyruvate + IDP → Pyruvate + ITP in the cytosol. ITP:pyruvate 2-O-phosphotransferase (EC 2.7.1.40), encoded by NOEMGP_21165.
- H+ + Phosphoenolpyruvate + dADP → Pyruvate + dATP in the cytosol. dATP:pyruvate 2-O-phosphotransferase (EC 2.7.1.40), encoded by NOEMGP_21165.
- H+ + Phosphoenolpyruvate + dGDP → Pyruvate + dGTP in the cytosol. dGTP:pyruvate 2-O-phosphotransferase (EC 2.7.1.40), encoded by NOEMGP_21165.
- H+ + Phosphoenolpyruvate + NDP → Pyruvate + NTP in the cytosol. NTP:pyruvate O2-phosphotransferase (EC 2.7.1.40), encoded by NOEMGP_21165.
- ATP + D-Fructose → H+ + ADP + D-fructose-1-phosphate in the cytosol. ATP:D-fructose 1-phosphotransferase (EC 2.7.1.3), no gene assigned.
- D-fructose-1-phosphate ⇌ Glycerone-phosphate + D-Glyceraldehyde in the cytosol. D-Fructose 1-phosphate D-glyceraldehyde-3-phosphate-lyase (EC 4.1.2.13, 4.1.2.7), encoded by NOEMGP_08645 or NOEMGP_14735.
- Glyceraldehyde3-phosphate ⇌ Glycerone-phosphate in the cytosol. D-glyceraldehyde-3-phosphate aldose-ketose-isomerase (EC 5.3.1.1), encoded by NOEMGP_21560.
- D-fructose-1,6-bisphosphate ⇌ Glycerone-phosphate + Glyceraldehyde3-phosphate in the cytosol. D-fructose-1,6-bisphosphate D-glyceraldehyde-3-phosphate-lyase (glycerone-phosphate-forming) (EC 4.1.2.13, 4.1.2.7), encoded by NOEMGP_08645 or NOEMGP_14735.
- Sedoheptulose 1,7-bisphosphate ⇌ Glycerone-phosphate + D-Erythrose4-phosphate in the cytosol. Sedoheptulose 1,7-bisphosphate D-glyceraldehyde-3-phosphate-lyase (EC 4.1.2.13, 4.1.2.7), encoded by NOEMGP_08645 or NOEMGP_14735.
- 1,6-di-O-phosphonato-beta-D-fructofuranose ⇌ Glycerone-phosphate + Glyceraldehyde3-phosphate in the cytosol. beta-D-fructose-1,6-bisphosphate D-glyceraldehyde-3-phosphate-lyase (glycerone-phosphate-forming) (EC 4.1.2.13, 4.1.2.7), encoded by NOEMGP_08645 or NOEMGP_14735.
- Phosphate + NAD + Glyceraldehyde3-phosphate ⇌ H+ + NADH + 1,3-Bisphospho-D-glycerate in the cytosol. D-Glyceraldehyde-3-phosphate:NAD+ oxidoreductase(phosphorylating) (EC 1.2.1.12), encoded by NOEMGP_21550.
- 3-Phosphoglycerate + ATP ⇌ ADP + 1,3-Bisphospho-D-glycerate in the cytosol. ATP:3-phospho-D-glycerate 1-phosphotransferase (EC 2.7.2.3), encoded by NOEMGP_21555.
- ATP + D-Glyceraldehyde → H+ + ADP + Glyceraldehyde3-phosphate in the cytosol. ATP:D-glyceraldehyde 3-phosphotransferase (EC 2.7.1.28), encoded by NOEMGP_14725 or NOEMGP_15750.
- H2O + DPG → Phosphate + 2 H+ + 3-Phosphoglycerate in the cytosol. 2,3-bisphospho-D-glycerate 2-phosphohydrolase (EC 5.4.2.11, 3.1.3.13), no gene assigned.
- 2-Phospho-D-glycerate ⇌ 3-Phosphoglycerate in the cytosol. 2-Phospho-D-glycerate 2,3-phosphomutase (EC 5.4.2.12), encoded by NOEMGP_21575.
- ATP + Volemulose → ADP + Sedoheptulose 1-phosphate in the cytosol. ATP:sedoheptulose 1-phosphotransferase (EC 2.7.1.3), no gene assigned.
- 3-Phospho-D-erythronate ⇌ H2O + Phosphoenol-4-deoxy-3-tetrulosonate in the cytosol. 3-Phospho-D-erythronate hydro-lyase (EC 4.2.1.11), encoded by NOEMGP_00515.
- ATP + beta-D-Sedoheptulose → ADP + Sedoheptulose 1-phosphate in the cytosol. ATP:sedoheptulose 1-phosphotransferase (EC 2.7.1.3), no gene assigned.